Sulfur relay system - Francisella philomiragia subsp. philomiragia ATCC 25017
KEGG pathway fph04122
Organism: Francisella philomiragia subsp. philomiragia ATCC 25017 (Prokaryotes > Bacteria > other Gammaproteobacteria > Francisella)
Projected from a reference pathway through KEGG orthologs, so not all of it need apply to this organism.
Class: Genetic Information Processing > Folding, sorting and degradation

## Interactions and regulation (reference wiring, genes placed by orthology)
  Key: -> activation, -| inhibition, => induced expression, =| repressed expression, --- binding, -+- dissociation, ..> indirect effect, -/- lost interaction, ... state change.
  Fphi_1435 [iscS] -> Fphi_0706 [TST]
  Fphi_1435 [iscS] -> Fphi_0086 [moeB]
  Fphi_0289 [tusE] -> Fphi_0719 [mnmA]/Fphi_1863 [mnmA] (binding/association)

## Genes
  Fphi_1435: cysteine desulfurase [K04487; EC 2.8.1.7]
  Fphi_0706: rhodanese-related sulfurtransferase [K01011; EC 2.8.1.1, 2.8.1.2]
  Fphi_0289: dissimilatory sulfite reductase subunit gamma [K11179; EC 2.8.1.-]
  Fphi_0719: tRNA (5-methylaminomethyl-2-thiouridylate)-methyltransferase [K00566; EC 2.8.1.13]
  Fphi_1863: conserved hypothetical protein [K00566; EC 2.8.1.13]
  Fphi_0086: UBA/ThiF-type NAD/FAD binding fold protein [K21029; EC 2.7.7.80]
  Fphi_1923: hypothetical protein [K03154]
